1650661.0 (lanl/friendlyNets): Pentose phosphate pathway
Organism: Clostridium phoceensis
10 reactions and 13 genes.
The model file names no subsystems; reactions are grouped by the subsystem or pathway that their identifiers have in BiGG, VMH, KEGG or MetaCyc, so a group may be only a fragment of its pathway.

- D-Ribose + ATP -> ADP + H+ + ribose-5-phosphate in the cytosol. ATP:D-ribose 5-phosphotransferase (EC 2.7.1.15), encoded by WP_050624576.1.
- ribose-5-phosphate <-> D-Ribulose5-phosphate in the cytosol. D-ribose-5-phosphate aldose-ketose-isomerase (EC 5.3.1.6), encoded by WP_050622873.1 or WP_050625365.1.
- ATP + ribose-5-phosphate <-> AMP + H+ + PRPP in the cytosol. ATP:D-ribose-5-phosphate diphosphotransferase (EC 2.7.6.1), encoded by WP_050623137.1.
- Sedoheptulose7-phosphate + Glyceraldehyde3-phosphate <-> ribose-5-phosphate + D-Xylulose5-phosphate in the cytosol. Sedoheptulose-7-phosphate:D-glyceraldehyde-3-phosphate glycolaldehyde transferase (EC 2.2.1.1), encoded by WP_050624483.1 or WP_050622780.1 or WP_050622781.1 or WP_050624484.1.
- Phosphate + D-Xylulose5-phosphate -> H2O + Glyceraldehyde3-phosphate + Acetylphosphate in the cytosol. D-Xylulose 5-phosphate D-glyceraldehyde-3-phosphate-lyase (adding phosphate; acetyl-phosphate-forming) (EC 4.1.2.22, 4.1.2.9), encoded by WP_202973721.1.
- 2-Keto-3-deoxy-6-phosphogluconate <-> Pyruvate + Glyceraldehyde3-phosphate in the cytosol. 2-dehydro-3-deoxy-D-gluconate-6-phosphate D-glyceraldehyde-3-phosphate-lyase (EC 4.1.2.-, 4.1.2.14), encoded by WP_077138713.1.
- deoxyribose-5-phosphate <-> Acetaldehyde + Glyceraldehyde3-phosphate in the cytosol. 2-deoxy-D-ribose-5-phosphate acetaldehyde-lyase (D-glyceraldehyde-3-phosphate-forming) (EC 4.1.2.4), encoded by WP_050622824.1.
- ATP + 2-keto-3-deoxygluconate -> ADP + H+ + 2-Keto-3-deoxy-6-phosphogluconate in the cytosol. ATP:2-dehydro-3-deoxy-D-gluconate 6-phosphotransferase (EC 2.7.1.178, 2.7.1.45), encoded by WP_050623525.1 or WP_050622553.1.
- ADP + H+ + deoxyribose-5-phosphate <-> Thyminose + ATP in the cytosol. Deoxyribokinase (EC 2.7.1.15), encoded by WP_050624576.1.
- D-fructose-6-phosphate + D-Erythrose4-phosphate -> Glyceraldehyde3-phosphate + Sedoheptulose7-phosphate in the cytosol. sedoheptulose-7-phosphate:D-glyceraldehyde-3-phosphate glyceronetransferase (EC 2.2.1.2), no gene assigned.